Cardiolipin Biosynthesis CL(8:0/13:0/i-14:0/19:0) (SMP0671199)

Organism: Rattus norvegicus
Category: Metabolite Pathway / Metabolic
Propagated by homology from SMP0228763

Summary
Cardiolipin (CL) is an important component of the inner mitochondrial membrane where it constitutes about 20% of the total lipid composition. It is essential for the optimal function of numerous enzymes that are involved in mitochondrial energy metabolism (Wikipedia). Cardiolipin biosynthesis occurs mainly in the mitochondria, but there also exists an alternative synthesis route for CDP-diacylglycerol that takes place in the endoplasmic reticulum. This second route may supplement this pathway. All membrane-localized enzymes are coloured dark green in the image. First, dihydroxyacetone phosphate (or glycerone phosphate) from glycolysis is used by the cytosolic enzyme glycerol-3-phosphate dehydrogenase [NAD(+)] to synthesize sn-glycerol 3-phosphate. Second, the mitochondrial outer membrane enzyme glycerol-3-phosphate acyltransferase esterifies an acyl-group to the sn-1 position of sn-glycerol 3-phosphate to form 1-acyl-sn-glycerol 3-phosphate (lysophosphatidic acid or LPA). Third, the enzyme 1-acyl-sn-glycerol-3-phosphate acyltransferase converts LPA into phosphatidic acid (PA or 1,2-diacyl-sn-glycerol 3-phosphate) by esterifying an acyl-group to the sn-2 position of the glycerol backbone. PA is then transferred to the inner mitochondrial membrane to continue cardiolipin synthesis. Fourth, magnesium-dependent phosphatidate cytidylyltransferase catalyzes the conversion of PA into CDP-diacylglycerol. Fifth, CDP-diacylglycerol--glycerol-3-phosphate 3-phosphatidyltransferase synthesizes phosphatidylglycerophosphate (PGP). Sixth, phosphatidylglycerophosphatase and protein-tyrosine phosphatase dephosphorylates PGP to form phosphatidylglycerol (PG). Last, cardiolipin synthase catalyzes the synthesis of cardiolipin by transferring a phosphatidyl group from a second CDP-diacylglycerol to PG. It requires a divalent metal cation cofactor.

References
PMID 15057822, PMID 22673903, PMID 15489334, PMID 15632090